Biosynthesis of cofactors - Sphaerotilus sulfidivorans (part 1 of 2)
KEGG pathway snn01240
Organism: Sphaerotilus sulfidivorans (Prokaryotes > Bacteria > Betaproteobacteria > Sphaerotilus)
Genes are placed on KEGG's reference pathway by orthology. The organism may not use every step.
Class: Pathway map

## Heme biosynthesis, plants and bacteria, glutamate => heme (module M00121, complete in this genome)
1. L-Glutamate => L-Glutamyl-tRNA(Glu). tRNA(Glu) + L-Glutamate + ATP <=> L-Glutamyl-tRNA(Glu) + Diphosphate + AMP (R05578, EC 6.1.1.17). Catalysed by glutamyl-tRNA synthetase: EWH46_05930.
2. L-Glutamyl-tRNA(Glu) => (S)-4-Amino-5-oxopentanoate. L-Glutamyl-tRNA(Glu) + NADPH + H+ <=> (S)-4-Amino-5-oxopentanoate + tRNA(Glu) + NADP+ (R04109, EC 1.2.1.70). Catalysed by glutamyl-tRNA reductase: EWH46_02855.
3. (S)-4-Amino-5-oxopentanoate => 5-Aminolevulinate. 5-Aminolevulinate <=> (S)-4-Amino-5-oxopentanoate (R02272, EC 5.4.3.8). Catalysed by glutamate-1-semialdehyde 2,1-aminomutase: hemL (EWH46_01520), EWH46_08320.
4. 5-Aminolevulinate => Porphobilinogen. 2 5-Aminolevulinate <=> Porphobilinogen + 2 H2O (R00036, EC 4.2.1.24). Catalysed by porphobilinogen synthase: hemB (EWH46_16705).
5. Porphobilinogen => Hydroxymethylbilane. 4 Porphobilinogen + H2O <=> Hydroxymethylbilane + 4 Ammonia (R00084, EC 2.5.1.61). Catalysed by hydroxymethylbilane synthase: EWH46_13040.
6. Hydroxymethylbilane => Uroporphyrinogen III. Hydroxymethylbilane <=> Uroporphyrinogen III + H2O (R03165, EC 4.2.1.75). Catalysed by uroporphyrinogen-III synthase: EWH46_13035.
7. Uroporphyrinogen III => Coproporphyrinogen III. Uroporphyrinogen III <=> Coproporphyrinogen III + 4 CO2 (R03197, EC 4.1.1.37). Catalysed by uroporphyrinogen decarboxylase: EWH46_02250.
8. Coproporphyrinogen III => Protoporphyrinogen IX. Coproporphyrinogen III + Oxygen <=> Protoporphyrinogen IX + 2 CO2 + 2 H2O (R03220, EC 1.3.3.3). Catalysed by coproporphyrinogen III oxidase: EWH46_09765. Alternatively: Coproporphyrinogen III + 2 S-Adenosyl-L-methionine <=> Protoporphyrinogen IX + 2 CO2 + 2 L-Methionine + 2 5'-Deoxyadenosine (R06895, EC 1.3.98.3). Catalysed by oxygen-independent coproporphyrinogen III oxidase: hemN (EWH46_05755).
9. Protoporphyrinogen IX => Protoporphyrin. Protoporphyrinogen IX + 3 Acceptor <=> Protoporphyrin + 3 Reduced acceptor (R12605, EC 1.3.99.-). Catalysed by protoporphyrinogen IX oxidase: EWH46_17045.
10. Protoporphyrin => Heme. Protoporphyrin + Fe2+ <=> Heme + 2 H+ (R00310, EC 4.98.1.1). Catalysed by protoporphyrin/coproporphyrin ferrochelatase: EWH46_05175.

## Cobalamin biosynthesis, cobyrinate a,c-diamide => cobalamin (module M00122, complete in this genome)
1. Cob(II)yrinate a,c diamide => Adenosyl cobyrinate a,c diamide. 2 ATP + 2 Cob(II)yrinate a,c diamide + [Reduced NADPH---hemoprotein reductase] <=> 2 Triphosphate + 2 Adenosyl cobyrinate a,c diamide + [Oxidized NADPH---hemoprotein reductase] (R12184, EC 2.5.1.17). Catalysed by cob(I)alamin adenosyltransferase: EWH46_12810; cob(I)alamin adenosyltransferase: cobO (EWH46_12390).
2. Adenosyl cobyrinate a,c diamide => Adenosyl cobyrinate hexaamide. Adenosyl cobyrinate a,c diamide + 4 L-Glutamine + 4 ATP + 4 H2O <=> Adenosyl cobyrinate hexaamide + 4 L-Glutamate + 4 Orthophosphate + 4 ADP (R05225, EC 6.3.5.10). Catalysed by adenosylcobyric acid synthase: EWH46_12375.
3. Adenosyl cobyrinate hexaamide => Adenosyl cobinamide. ATP + Adenosyl cobyrinate hexaamide + (R)-1-Aminopropan-2-ol <=> ADP + Orthophosphate + Adenosyl cobinamide (R07302, EC 6.3.1.10). Catalysed by adenosylcobinamide-phosphate synthase: EWH46_03090, cobD (EWH46_12385).
4. Adenosyl cobinamide => Adenosyl cobinamide phosphate. Adenosyl cobinamide + ATP <=> Adenosyl cobinamide phosphate + ADP (R05221, EC 2.7.1.156). Catalysed by adenosylcobinamide kinase / adenosylcobinamide-phosphate guanylyltransferase: EWH46_12410. Alternatively: Adenosyl cobinamide + GTP <=> Adenosyl cobinamide phosphate + GDP (R06558, EC 2.7.1.156). Catalysed by adenosylcobinamide kinase / adenosylcobinamide-phosphate guanylyltransferase: EWH46_12410.
- Alternative to steps 3-4: Adenosyl cobyrinate hexaamide => Adenosyl cobinamide phosphate. Adenosyl cobyrinate hexaamide + D-1-Aminopropan-2-ol O-phosphate + ATP <=> Adenosyl cobinamide phosphate + ADP + Orthophosphate (R06529, EC 6.3.1.10). Catalysed by adenosylcobinamide-phosphate synthase: EWH46_03090, cobD.
5. Adenosyl cobinamide phosphate => Adenosine-GDP-cobinamide. Adenosyl cobinamide phosphate + GTP <=> Adenosine-GDP-cobinamide + Diphosphate (R05222, EC 2.7.7.62). Catalysed by adenosylcobinamide kinase / adenosylcobinamide-phosphate guanylyltransferase: EWH46_12410.
6. New starting compound: Dimethylbenzimidazole => N1-(5-Phospho-alpha-D-ribosyl)-5,6-dimethylbenzimidazole. Nicotinate D-ribonucleotide + Dimethylbenzimidazole <=> Nicotinate + N1-(5-Phospho-alpha-D-ribosyl)-5,6-dimethylbenzimidazole + H+ (R04148, EC 2.4.2.21). Catalysed by nicotinate-nucleotide--dimethylbenzimidazole phosphoribosyltransferase: cobT (EWH46_12370), EWH46_13890.
7. N1-(5-Phospho-alpha-D-ribosyl)-5,6-dimethylbenzimidazole => alpha-Ribazole. N1-(5-Phospho-alpha-D-ribosyl)-5,6-dimethylbenzimidazole + H2O <=> alpha-Ribazole + Orthophosphate (R04594, EC 3.1.3.73). Catalysed by alpha-ribazole phosphatase: EWH46_12360.
8. Adenosine-GDP-cobinamide + alpha-Ribazole => Cobamide coenzyme. Cobamide coenzyme + GMP <=> Adenosine-GDP-cobinamide + alpha-Ribazole (R05223, EC 2.7.8.26). Catalysed by adenosylcobinamide-GDP ribazoletransferase: cobS (EWH46_12365).

## Riboflavin biosynthesis, plants and bacteria, GTP => riboflavin/FMN/FAD (module M00125, complete in this genome)
1. GTP => 2,5-Diamino-6-(5-phospho-D-ribosylamino)pyrimidin-4(3H)-one. GTP + 4 H2O <=> Formate + 2,5-Diamino-6-(5-phospho-D-ribosylamino)pyrimidin-4(3H)-one + 2 Orthophosphate (R00425, EC 3.5.4.25). Catalysed by GTP cyclohydrolase II: ribA (EWH46_08490); 3,4-dihydroxy 2-butanone 4-phosphate synthase / GTP cyclohydrolase II: ribB (EWH46_06410).
2. 2,5-Diamino-6-(5-phospho-D-ribosylamino)pyrimidin-4(3H)-one => 5-Amino-6-(5'-phosphoribosylamino)uracil. 2,5-Diamino-6-(5-phospho-D-ribosylamino)pyrimidin-4(3H)-one + H2O <=> 5-Amino-6-(5'-phosphoribosylamino)uracil + Ammonia (R03459, EC 3.5.4.26). Catalysed by diaminohydroxyphosphoribosylaminopyrimidine deaminase / 5-amino-6-(5-phosphoribosylamino)uracil reductase: ribD (EWH46_06415).
3. 5-Amino-6-(5'-phosphoribosylamino)uracil => 5-Amino-6-(5'-phospho-D-ribitylamino)uracil. 5-Amino-6-(5'-phospho-D-ribitylamino)uracil + NADP+ <=> 5-Amino-6-(5'-phosphoribosylamino)uracil + NADPH + H+ (R03458, EC 1.1.1.193). Catalysed by diaminohydroxyphosphoribosylaminopyrimidine deaminase / 5-amino-6-(5-phosphoribosylamino)uracil reductase: ribD.
4. 5-Amino-6-(5'-phospho-D-ribitylamino)uracil => 5-Amino-6-(1-D-ribitylamino)uracil. 5-Amino-6-(5'-phospho-D-ribitylamino)uracil + H2O <=> 5-Amino-6-(1-D-ribitylamino)uracil + Orthophosphate (R07280, EC 3.1.3.104). Catalysed by FMN hydrolase / 5-amino-6-(5-phospho-D-ribitylamino)uracil phosphatase: EWH46_05180.
5. New starting compound: D-Ribulose 5-phosphate => L-3,4-Dihydroxybutan-2-one 4-phosphate. D-Ribulose 5-phosphate <=> L-3,4-Dihydroxybutan-2-one 4-phosphate + Formate (R07281, EC 4.1.99.12). Catalysed by 3,4-dihydroxy 2-butanone 4-phosphate synthase / GTP cyclohydrolase II: ribB.
6. 5-Amino-6-(1-D-ribitylamino)uracil + L-3,4-Dihydroxybutan-2-one 4-phosphate => 6,7-Dimethyl-8-(D-ribityl)lumazine. 5-Amino-6-(1-D-ribitylamino)uracil + L-3,4-Dihydroxybutan-2-one 4-phosphate <=> 6,7-Dimethyl-8-(D-ribityl)lumazine + 2 H2O + Orthophosphate (R04457, EC 2.5.1.78). Catalysed by 6,7-dimethyl-8-ribityllumazine synthase: EWH46_00630, EWH46_06405.
7. 6,7-Dimethyl-8-(D-ribityl)lumazine => Riboflavin. 2 6,7-Dimethyl-8-(D-ribityl)lumazine <=> Riboflavin + 5-Amino-6-(1-D-ribitylamino)uracil (R00066, EC 2.5.1.9). Catalysed by riboflavin synthase: EWH46_09865.
8. Riboflavin => FMN. ATP + Riboflavin <=> ADP + FMN (R00549, EC 2.7.1.26). Catalysed by riboflavin kinase / FMN adenylyltransferase: EWH46_04225.
9. FMN => FAD. ATP + FMN <=> Diphosphate + FAD (R00161, EC 2.7.7.2). Catalysed by riboflavin kinase / FMN adenylyltransferase: EWH46_04225.

## Tetrahydrofolate biosynthesis, GTP => THF (module M00126, complete in this genome)
1. GTP => Formamidopyrimidine nucleoside triphosphate. GTP + H2O <=> Formamidopyrimidine nucleoside triphosphate (R00428, EC 3.5.4.16). Catalysed by GTP cyclohydrolase IA: EWH46_05590.
2. Formamidopyrimidine nucleoside triphosphate => 2,5-Diaminopyrimidine nucleoside triphosphate. Formamidopyrimidine nucleoside triphosphate + H2O <=> 2,5-Diaminopyrimidine nucleoside triphosphate + Formate (R05046, EC 3.5.4.16). Catalysed by GTP cyclohydrolase IA: EWH46_05590.
3. 2,5-Diaminopyrimidine nucleoside triphosphate <=> 2,5-Diamino-6-(5'-triphosphoryl-3',4'-trihydroxy-2'-oxopentyl)-amino-4-oxopyrimidine (R05048, EC 3.5.4.16). Catalysed by GTP cyclohydrolase IA: EWH46_05590.
4. 2,5-Diamino-6-(5'-triphosphoryl-3',4'-trihydroxy-2'-oxopentyl)-amino-4-oxopyrimidine => 7,8-Dihydroneopterin 3'-triphosphate. 7,8-Dihydroneopterin 3'-triphosphate + H2O <=> 2,5-Diamino-6-(5'-triphosphoryl-3',4'-trihydroxy-2'-oxopentyl)-amino-4-oxopyrimidine (R04639, EC 3.5.4.16). Catalysed by GTP cyclohydrolase IA: EWH46_05590.
5. 7,8-Dihydroneopterin 3'-triphosphate => Dihydroneopterin phosphate. 7,8-Dihydroneopterin 3'-triphosphate + H2O <=> Dihydroneopterin phosphate + Diphosphate (R04638, EC 3.6.1.67). Catalysed by dihydroneopterin triphosphate diphosphatase: nudB (EWH46_14995).
6. Dihydroneopterin phosphate => 7,8-Dihydroneopterin. Reaction R04621. No gene is listed for this step.
- Alternative to steps 5-6: 7,8-Dihydroneopterin 3'-triphosphate => 7,8-Dihydroneopterin. 7,8-Dihydroneopterin 3'-triphosphate + 3 H2O <=> 7,8-Dihydroneopterin + 3 Orthophosphate (R04620, EC 3.1.3.1). Catalysed by alkaline phosphatase D: EWH46_12790.
7. 7,8-Dihydroneopterin => 6-(Hydroxymethyl)-7,8-dihydropterin. 7,8-Dihydroneopterin <=> Glycolaldehyde + 6-(Hydroxymethyl)-7,8-dihydropterin (R03504, EC 4.1.2.25). Catalysed by 7,8-dihydroneopterin aldolase/epimerase/oxygenase: EWH46_00680, EWH46_16940.
8. 6-(Hydroxymethyl)-7,8-dihydropterin => 6-Hydroxymethyl-7,8-dihydropterin diphosphate. ATP + 6-(Hydroxymethyl)-7,8-dihydropterin <=> AMP + 6-Hydroxymethyl-7,8-dihydropterin diphosphate (R03503, EC 2.7.6.3). Catalysed by 2-amino-4-hydroxy-6-hydroxymethyldihydropteridine diphosphokinase: folK (EWH46_03040).
9. From the product of step 7: 6-(Hydroxymethyl)-7,8-dihydropterin => Dihydropteroate. 6-(Hydroxymethyl)-7,8-dihydropterin + 4-Aminobenzoate <=> Dihydropteroate + H2O (R03066, EC 2.5.1.15). Catalysed by dihydropteroate synthase: folP (EWH46_06985).
10. From the product of step 8: 6-Hydroxymethyl-7,8-dihydropterin diphosphate => Dihydropteroate. 6-Hydroxymethyl-7,8-dihydropterin diphosphate + 4-Aminobenzoate <=> Diphosphate + Dihydropteroate (R03067, EC 2.5.1.15). Catalysed by dihydropteroate synthase: folP.
11. Dihydropteroate => Dihydrofolate. ATP + Dihydropteroate + L-Glutamate <=> ADP + Orthophosphate + Dihydrofolate (R02237, EC 6.3.2.12, 6.3.2.17). Catalysed by dihydrofolate synthase / folylpolyglutamate synthase: folC (EWH46_05905).
12. Dihydrofolate <=> Tetrahydrofolate. Tetrahydrofolate + NAD+ <=> Dihydrofolate + NADH + H+ (R00936, EC 1.5.1.3). Catalysed by dihydrofolate reductase: EWH46_04580. Alternatively: Tetrahydrofolate + NADP+ <=> Dihydrofolate + NADPH + H+ (R00939, EC 1.5.1.3). Catalysed by dihydrofolate reductase: EWH46_04580.

## Pyrimidine ribonucleotide biosynthesis, UMP => UDP/UTP,CDP/CTP (module M00052, complete in this genome)
1. UMP <=> UDP. ATP + UMP <=> ADP + UDP (R00158, EC 2.7.4.22). Catalysed by uridylate kinase: EWH46_06875.
2. UDP <=> UTP. ATP + UDP <=> ADP + UTP (R00156, EC 2.7.4.6). Catalysed by nucleoside-diphosphate kinase: EWH46_06745.
3. UTP => CTP. ATP + UTP + Ammonia <=> ADP + Orthophosphate + CTP (R00571, EC 6.3.4.2). Catalysed by CTP synthase: EWH46_03815. Alternatively: ATP + UTP + L-Glutamine + H2O <=> ADP + Orthophosphate + CTP + L-Glutamate (R00573, EC 6.3.4.2). Catalysed by CTP synthase: EWH46_03815.
4. CTP <=> CDP. ATP + CDP <=> ADP + CTP (R00570, EC 2.7.4.6). Catalysed by nucleoside-diphosphate kinase: EWH46_06745.

## NAD biosynthesis, aspartate => quinolinate => NAD (module M00115, complete in this genome)
1. L-Aspartate => Iminoaspartate. L-Aspartate + Oxygen <=> Iminoaspartate + Hydrogen peroxide (R00481, EC 1.4.3.16). Catalysed by L-aspartate oxidase: EWH46_08405.
2. Iminoaspartate => Quinolinate. Quinolinate + 2 H2O + Orthophosphate <=> Iminoaspartate + Glycerone phosphate (R04292, EC 2.5.1.72). Catalysed by quinolinate synthase: nadA (EWH46_08420).
3. Quinolinate => Nicotinate D-ribonucleotide. Nicotinate D-ribonucleotide + Diphosphate + CO2 <=> Quinolinate + 5-Phospho-alpha-D-ribose 1-diphosphate (R03348, EC 2.4.2.19). Catalysed by nicotinate-nucleotide pyrophosphorylase (carboxylating): EWH46_08450.
4. Nicotinate D-ribonucleotide => Deamino-NAD+. ATP + Nicotinate D-ribonucleotide <=> Diphosphate + Deamino-NAD+ (R03005, EC 2.7.7.18). Catalysed by nicotinate-nucleotide adenylyltransferase: nadD (EWH46_09760).
5. Deamino-NAD+ => NAD+. ATP + Deamino-NAD+ + L-Glutamine + H2O <=> AMP + Diphosphate + NAD+ + L-Glutamate (R00257, EC 6.3.5.1). Catalysed by NAD+ synthase (glutamine-hydrolysing): EWH46_10315.

## Pantothenate biosynthesis, valine/L-aspartate => pantothenate (module M00119, complete in this genome)
1. L-Valine <=> 3-Methyl-2-oxobutanoic acid. L-Valine + 2-Oxoglutarate <=> 3-Methyl-2-oxobutanoic acid + L-Glutamate (R01214, EC 2.6.1.42). Catalysed by branched-chain amino acid aminotransferase: EWH46_12590.
2. 3-Methyl-2-oxobutanoic acid => 2-Dehydropantoate. 5,10-Methylenetetrahydrofolate + 3-Methyl-2-oxobutanoic acid + H2O <=> Tetrahydrofolate + 2-Dehydropantoate (R01226, EC 2.1.2.11). Catalysed by 3-methyl-2-oxobutanoate hydroxymethyltransferase: panB (EWH46_03825).
3. 2-Dehydropantoate => (R)-Pantoate. (R)-Pantoate + NADP+ <=> 2-Dehydropantoate + NADPH + H+ (R02472, EC 1.1.1.169). Catalysed by 2-dehydropantoate 2-reductase: EWH46_18935.
4. New starting compound: L-Aspartate => beta-Alanine. L-Aspartate <=> beta-Alanine + CO2 (R00489, EC 4.1.1.11). Catalysed by aspartate 1-decarboxylase: EWH46_12355.
5. (R)-Pantoate + beta-Alanine => Pantothenate. ATP + (R)-Pantoate + beta-Alanine <=> AMP + Diphosphate + Pantothenate (R02473, EC 6.3.2.1). Catalysed by pantoate--beta-alanine ligase: EWH46_03820.

## Coenzyme A biosynthesis, pantothenate => CoA (module M00120, complete in this genome)
1. Pantothenate => D-4'-Phosphopantothenate. ATP + Pantothenate <=> ADP + D-4'-Phosphopantothenate (R03018, EC 2.7.1.33). Catalysed by type III pantothenate kinase: EWH46_01710.
2. D-4'-Phosphopantothenate => (R)-4'-Phosphopantothenoyl-L-cysteine. CTP + D-4'-Phosphopantothenate + L-Cysteine <=> CMP + Diphosphate + (R)-4'-Phosphopantothenoyl-L-cysteine (R04231, EC 6.3.2.5). Catalysed by phosphopantothenoylcysteine decarboxylase / phosphopantothenate---cysteine ligase: coaBC (EWH46_09990).
3. (R)-4'-Phosphopantothenoyl-L-cysteine => Pantetheine 4'-phosphate. (R)-4'-Phosphopantothenoyl-L-cysteine <=> Pantetheine 4'-phosphate + CO2 (R03269, EC 4.1.1.36). Catalysed by phosphopantothenoylcysteine decarboxylase / phosphopantothenate---cysteine ligase: coaBC.
4. Pantetheine 4'-phosphate => Dephospho-CoA. ATP + Pantetheine 4'-phosphate <=> Diphosphate + Dephospho-CoA (R03035, EC 2.7.7.3). Catalysed by pantetheine-phosphate adenylyltransferase: EWH46_02445.
5. Dephospho-CoA => CoA. ATP + Dephospho-CoA <=> ADP + CoA (R00130, EC 2.7.1.24). Catalysed by dephospho-CoA kinase: EWH46_14450.

## Biotin biosynthesis, pimeloyl-ACP/CoA => biotin (module M00123, complete in this genome)
1. Pimeloyl-[acyl-carrier protein] => 8-Amino-7-oxononanoate. Pimeloyl-[acyl-carrier protein] + L-Alanine <=> 8-Amino-7-oxononanoate + Acyl-carrier protein + CO2 (R10124, EC 2.3.1.47). Catalysed by 8-amino-7-oxononanoate synthase: bioF (EWH46_11615).
2. New starting compound: Pimeloyl-CoA => 8-Amino-7-oxononanoate. Pimeloyl-CoA + L-Alanine <=> 8-Amino-7-oxononanoate + CoA + CO2 (R03210, EC 2.3.1.47). Catalysed by 8-amino-7-oxononanoate synthase: bioF.
3. 8-Amino-7-oxononanoate => 7,8-Diaminononanoate. S-Adenosyl-L-methionine + 8-Amino-7-oxononanoate <=> S-Adenosyl-4-methylthio-2-oxobutanoate + 7,8-Diaminononanoate (R03231, EC 2.6.1.62). Catalysed by adenosylmethionine---8-amino-7-oxononanoate aminotransferase: EWH46_12350.
4. 7,8-Diaminononanoate => Dethiobiotin. ATP + 7,8-Diaminononanoate + CO2 <=> ADP + Orthophosphate + Dethiobiotin (R03182, EC 6.3.3.3). Catalysed by dethiobiotin synthetase: bioD (EWH46_12345).
5. Dethiobiotin => Biotin. Dethiobiotin + Sulfur donor + 2 S-Adenosyl-L-methionine + 2 e- + 2 H+ <=> Biotin + 2 L-Methionine + 2 5'-Deoxyadenosine (R01078, EC 2.8.1.6). Catalysed by biotin synthase: bioB (EWH46_12340).

## Molybdenum cofactor biosynthesis, GTP => molybdenum cofactor (module M00880, complete in this genome)
1. GTP => (8S)-3',8-Cyclo-7,8-dihydroguanosine 5'-triphosphate. GTP + S-Adenosyl-L-methionine + Reduced acceptor <=> (8S)-3',8-Cyclo-7,8-dihydroguanosine 5'-triphosphate + 5'-Deoxyadenosine + L-Methionine + Acceptor (R09394, EC 4.1.99.22). Catalysed by GTP 3',8-cyclase: moaA (EWH46_09380).
2. (8S)-3',8-Cyclo-7,8-dihydroguanosine 5'-triphosphate => Precursor Z. (8S)-3',8-Cyclo-7,8-dihydroguanosine 5'-triphosphate + H2O <=> Precursor Z + Diphosphate (R11372, EC 4.6.1.17). Catalysed by cyclic pyranopterin monophosphate synthase: moaC (EWH46_14870).
3. Precursor Z => Molybdopterin. Precursor Z + 2 Thiocarboxy-[sulfur-carrier protein] <=> Molybdopterin + 2 Sulfur-carrier protein (R09395, EC 2.8.1.12). Catalysed by molybdopterin synthase catalytic subunit: EWH46_07825.
4. Molybdopterin => Adenylated molybdopterin. ATP + Molybdopterin <=> Diphosphate + Adenylated molybdopterin (R09726, EC 2.7.7.75). Catalysed by molybdopterin adenylyltransferase: EWH46_03900.
5. Adenylated molybdopterin => Molybdoenzyme molybdenum cofactor. Adenylated molybdopterin + Molybdate <=> Molybdoenzyme molybdenum cofactor + AMP + H2O (R09735, EC 2.10.1.1). Catalysed by molybdopterin molybdotransferase: EWH46_05500, EWH46_07815.

## Adenine ribonucleotide biosynthesis, IMP => ADP,ATP (module M00049, complete in this genome)
1. IMP => N6-(1,2-Dicarboxyethyl)-AMP. GTP + IMP + L-Aspartate <=> GDP + Orthophosphate + N6-(1,2-Dicarboxyethyl)-AMP (R01135, EC 6.3.4.4). Catalysed by adenylosuccinate synthase: EWH46_06820.
2. N6-(1,2-Dicarboxyethyl)-AMP => AMP. N6-(1,2-Dicarboxyethyl)-AMP <=> Fumarate + AMP (R01083, EC 4.3.2.2). Catalysed by adenylosuccinate lyase: EWH46_01275.
3. AMP => ADP. ATP + AMP <=> 2 ADP (R00127, EC 2.7.4.3). Catalysed by adenylate kinase: EWH46_05255.
4. ADP => ATP. ATP + NDP <=> ADP + Nucleoside triphosphate (R00331, EC 2.7.4.6). Catalysed by nucleoside-diphosphate kinase: EWH46_06745.

## Lipoic acid biosynthesis, plants and bacteria, octanoyl-ACP => dihydrolipoyl-E2/H (module M00881, complete in this genome)
1. Octanoyl-[acp] => [Lipoyl-carrier protein E2]-N6-octanoyl-L-lysine. Octanoyl-[acp] + Lipoyl-carrier protein E2 <=> [Lipoyl-carrier protein E2]-N6-octanoyl-L-lysine + Acyl-carrier protein (R12427, EC 2.3.1.181). Catalysed by lipoyl(octanoyl) transferase: lipB (EWH46_16530).
2. [Lipoyl-carrier protein E2]-N6-octanoyl-L-lysine => Enzyme N6-(dihydrolipoyl)lysine. [Lipoyl-carrier protein E2]-N6-octanoyl-L-lysine + [Fe-S] cluster scaffold protein carrying a [4Fe-4S]2+ cluster + 2 S-Adenosyl-L-methionine + 2 Reduced [2Fe-2S] ferredoxin + 8 H+ <=> Enzyme N6-(dihydrolipoyl)lysine + [Fe-S] cluster scaffold protein + 2 Hydrogen sulfide + 4 Fe2+ + 2 L-Methionine + 2 5'-Deoxyadenosine + 2 Oxidized [2Fe-2S] ferredoxin (R12423, EC 2.8.1.8). Catalysed by lipoyl synthase: lipA (EWH46_16525).
3. From the substrate of step 1: Octanoyl-[acp] => [Glycine cleavage system H]-N6-octanoyl-L-lysine. Octanoyl-[acp] + Glycine cleavage system H <=> [Glycine cleavage system H]-N6-octanoyl-L-lysine + Acyl-carrier protein (R12428, EC 2.3.1.181). Catalysed by lipoyl(octanoyl) transferase: lipB.
4. [Glycine cleavage system H]-N6-octanoyl-L-lysine => Dihydrolipoylprotein. [Glycine cleavage system H]-N6-octanoyl-L-lysine + [Fe-S] cluster scaffold protein carrying a [4Fe-4S]2+ cluster + 2 S-Adenosyl-L-methionine + 2 Reduced [2Fe-2S] ferredoxin + 8 H+ <=> Dihydrolipoylprotein + [Fe-S] cluster scaffold protein + 2 Hydrogen sulfide + 4 Fe2+ + 2 L-Methionine + 2 5'-Deoxyadenosine + 2 Oxidized [2Fe-2S] ferredoxin (R12424, EC 2.8.1.8). Catalysed by lipoyl synthase: lipA.

## Glutathione biosynthesis, glutamate => glutathione (module M00118, complete in this genome)
1. L-Glutamate => gamma-L-Glutamyl-L-cysteine. ATP + L-Glutamate + L-Cysteine <=> ADP + Orthophosphate + gamma-L-Glutamyl-L-cysteine (R00894, EC 6.3.2.2). Catalysed by glutamate---cysteine ligase: gshA (EWH46_15540).
2. gamma-L-Glutamyl-L-cysteine => Glutathione. ATP + gamma-L-Glutamyl-L-cysteine + Glycine <=> ADP + Orthophosphate + Glutathione (R00497, EC 6.3.2.3). Catalysed by glutathione synthase: EWH46_16240.

## Cobalamin biosynthesis, anaerobic, uroporphyrinogen III => sirohydrochlorin => cobyrinate a,c-diamide (module M00924, partly present)
1. Uroporphyrinogen III => Precorrin 2. 2 S-Adenosyl-L-methionine + Uroporphyrinogen III <=> 2 S-Adenosyl-L-homocysteine + Precorrin 2 (R03194, EC 2.1.1.107). Catalysed by uroporphyrin-III C-methyltransferase: cobA (EWH46_05665).
2. Precorrin 2 => Sirohydrochlorin. Reaction R03947. No gene is listed for this step.
3. Sirohydrochlorin => Cobalt-sirohydrochlorin. Sirohydrochlorin + Cobalt ion <=> Cobalt-sirohydrochlorin + 2 H+ (R05807, EC 4.99.1.3). Catalysed by sirohydrochlorin cobaltochelatase: EWH46_08005, EWH46_18660.
4. Cobalt-sirohydrochlorin => Cobalt-factor III. Cobalt-sirohydrochlorin + S-Adenosyl-L-methionine <=> Cobalt-factor III + S-Adenosyl-L-homocysteine (R05808, EC 2.1.1.151). Catalysed by precorrin-2/cobalt-factor-2 C20-methyltransferase: cobI (EWH46_18680).
5. Cobalt-factor III => Cobalt-precorrin 4. S-Adenosyl-L-methionine + Cobalt-factor III + Reduced acceptor <=> S-Adenosyl-L-homocysteine + Cobalt-precorrin 4 + Acceptor (R11580, EC 2.1.1.272). Catalysed by precorrin-3B C17-methyltransferase / cobalt-factor III methyltransferase: cobJ (EWH46_18695).
6. Cobalt-precorrin 4 => Cobalt-precorrin 5A. Cobalt-precorrin 4 + S-Adenosyl-L-methionine <=> Cobalt-precorrin 5A + S-Adenosyl-L-homocysteine (R05810, EC 2.1.1.271). Catalysed by precorrin-4/cobalt-precorrin-4 C11-methyltransferase: cobM (EWH46_18655).
7. Cobalt-precorrin 5A => Cobalt-precorrin 5B. Cobalt-precorrin 5A + H2O <=> Cobalt-precorrin 5B + Acetaldehyde (R07772, EC 3.7.1.12). Catalysed by cobalt-precorrin 5A hydrolase: EWH46_18685, EWH46_18690.
8. Cobalt-precorrin 5B => Cobalt-precorrin 6. Cobalt-precorrin 5B + S-Adenosyl-L-methionine <=> Cobalt-precorrin 6 + S-Adenosyl-L-homocysteine (R07773, EC 2.1.1.195). Catalysed by cobalt-precorrin-5B (C1)-methyltransferase: EWH46_18670.
9. Cobalt-precorrin 6 => Cobalt-dihydro-precorrin 6. Reaction R05812. No gene is listed for this step.
10. Cobalt-dihydro-precorrin 6 => Cobalt-precorrin 7. Cobalt-dihydro-precorrin 6 + S-Adenosyl-L-methionine <=> Cobalt-precorrin 7 + S-Adenosyl-L-homocysteine + CO2 (R07774, EC 2.1.1.196). Catalysed by precorrin-6B C5,15-methyltransferase / cobalt-precorrin-6B C5,C15-methyltransferase: cbiE (EWH46_18675).
11. Cobalt-precorrin 7 => Cobalt-precorrin 8. Cobalt-precorrin 7 + S-Adenosyl-L-methionine <=> Cobalt-precorrin 8 + S-Adenosyl-L-homocysteine (R07775, EC 2.1.1.289). Catalysed by precorrin-6B C5,15-methyltransferase / cobalt-precorrin-6B C5,C15-methyltransferase: cbiE.
12. Cobalt-precorrin 8 <=> Cobyrinate (R05814, EC 5.4.99.60). Catalysed by precorrin-8X/cobalt-precorrin-8 methylmutase: EWH46_18665.
